Glyoxylate and dicarboxylate metabolism - Escherichia coli B C3029
KEGG pathway ecob00630
Organism: Escherichia coli B C3029 (Prokaryotes > Bacteria > Enterobacteria > Escherichia)
Genes are placed on KEGG's reference pathway by orthology. The organism may not use every step.
Class: Metabolism > Carbohydrate metabolism

[Glyoxylate cycle (module M00012, complete in this genome)]
(1) Acetyl-CoA + Oxaloacetate <=> Citrate. Citrate + CoA <=> Acetyl-CoA + H2O + Oxaloacetate (R00351, EC 2.3.3.1, 2.3.3.5). Catalysed by citrate synthase: gltA (C3029_07235); 2-methylcitrate synthase: C3029_05260.
(2) Citrate <=> cis-Aconitate. Citrate <=> cis-Aconitate + H2O (R01325, EC 4.2.1.3). Catalysed by aconitate hydratase: C3029_10815; aconitate hydratase 2 / 2-methylisocitrate dehydratase: C3029_04340.
(3) cis-Aconitate <=> Isocitrate. Isocitrate <=> cis-Aconitate + H2O (R01900, EC 4.2.1.3). Catalysed by aconitate hydratase: C3029_10815; aconitate hydratase 2 / 2-methylisocitrate dehydratase: C3029_04340.
(4) Isocitrate => Glyoxylate. Isocitrate <=> Succinate + Glyoxylate (R00479, EC 4.1.3.1). Catalysed by isocitrate/methylisocitrate lyase: C3029_01710.
(5) Acetyl-CoA + Glyoxylate <=> (S)-Malate. (S)-Malate + CoA <=> Acetyl-CoA + H2O + Glyoxylate (R00472, EC 2.3.3.9). Catalysed by malate synthase: C3029_01705, C3029_18830.
(6) (S)-Malate <=> Oxaloacetate. (S)-Malate + NAD+ <=> Oxaloacetate + NADH + H+ (R00342, EC 1.1.1.37). Catalysed by malate dehydrogenase: C3029_20165.

[Further reactions]
Acetyl-CoA => Acetoacetyl-CoA. 2 Acetyl-CoA <=> CoA + Acetoacetyl-CoA (R00238, EC 2.3.1.9). Catalysed by acetyl-CoA C-acetyltransferase: C3029_15305, C3029_18215.
(R)-Methylmalonyl-CoA <=> Succinyl-CoA (R00833, EC 5.4.99.2). Catalysed by methylmalonyl-CoA mutase: C3029_18450.
2-Phosphoglycolate => Glycolate. 2-Phosphoglycolate + H2O <=> Glycolate + Orthophosphate (R01334, EC 3.1.3.18). Catalysed by phosphoglycolate phosphatase: C3029_20940.
Glycolate + Oxygen <=> Glyoxylate + Hydrogen peroxide (R00475, EC 1.1.3.15). Catalysed by glycolate dehydrogenase FAD-linked subunit: C3029_18850; glycolate dehydrogenase FAD-binding subunit: glcE (C3029_18845); glycolate dehydrogenase iron-sulfur subunit: glcF (C3029_18840).
Glycine => L-Serine. 5,10-Methylenetetrahydrofolate + Glycine + H2O <=> Tetrahydrofolate + L-Serine (R00945, EC 2.1.2.1). Catalysed by glycine hydroxymethyltransferase: C3029_16845.
Hydroxypyruvate => D-Glycerate. D-Glycerate + NAD+ <=> Hydroxypyruvate + NADH + H+ (R01388, EC 1.1.1.81). Catalysed by glyoxylate/hydroxypyruvate/2-ketogluconate reductase: C3029_21845; glyoxylate/hydroxypyruvate reductase: ghrA (C3029_09605).
Hydroxypyruvate => D-Glycerate. D-Glycerate + NADP+ <=> Hydroxypyruvate + NADPH + H+ (R01392, EC 1.1.1.79, 1.1.1.81). Catalysed by glyoxylate/hydroxypyruvate/2-ketogluconate reductase: C3029_21845; glyoxylate/hydroxypyruvate reductase: ghrA.
Glycine => Ammonia. Glycine + Tetrahydrofolate + NAD+ <=> 5,10-Methylenetetrahydrofolate + Ammonia + CO2 + NADH + H+ (R01221, EC 1.4.1.27). Catalysed by glycine cleavage system P protein (glycine dehydrogenase): C3029_18520; dihydrolipoyl dehydrogenase: C3029_04330; glycine cleavage system T protein (aminomethyltransferase): gcvT (C3029_18510); glycine cleavage system H protein: C3029_18515.
Glyoxylate => 2-Hydroxy-3-oxopropanoate. 2 Glyoxylate <=> 2-Hydroxy-3-oxopropanoate + CO2 (R00013, EC 4.1.1.47). Catalysed by tartronate-semialdehyde synthase: C3029_06140.
Formate <=> CO2. Formate + NAD+ <=> H+ + CO2 + NADH (R00519, EC 1.17.1.9). Catalysed by formate dehydrogenase major subunit: C3029_01075, C3029_01080; formate dehydrogenase iron-sulfur subunit: C3029_01070; formate dehydrogenase subunit gamma: C3029_01065.
Oxalyl-CoA => Formyl-CoA. Oxalyl-CoA <=> Formyl-CoA + CO2 (R01908, EC 4.1.1.8). Catalysed by oxalyl-CoA decarboxylase: C3029_15980.
Formyl-CoA => Oxalyl-CoA + Formate. Formyl-CoA + Oxalate <=> Formate + Oxalyl-CoA (R07290, EC 2.8.3.16). Catalysed by formyl-CoA transferase: C3029_15985.
Glycolaldehyde <=> Glycolate. Glycolaldehyde + NAD+ + H2O <=> Glycolate + NADH + H+ (R01333, EC 1.2.1.21). Catalysed by lactaldehyde dehydrogenase / glycolaldehyde dehydrogenase: C3029_11430.
Glycolate <=> Glyoxylate. Glycolate + NADP+ <=> Glyoxylate + NADPH + H+ (R00465, EC 1.1.1.79). Catalysed by glyoxylate/hydroxypyruvate/2-ketogluconate reductase: C3029_21845; glyoxylate/hydroxypyruvate reductase: ghrA.
Glycolate => Glyoxylate. Glycolate + Acceptor <=> Glyoxylate + Reduced acceptor (R00476, EC 1.1.99.14). Catalysed by glycolate dehydrogenase FAD-linked subunit: C3029_18850; glycolate dehydrogenase FAD-binding subunit: glcE; glycolate dehydrogenase iron-sulfur subunit: glcF.
L-Glutamate => L-Glutamine. ATP + L-Glutamate + Ammonia <=> ADP + Orthophosphate + L-Glutamine (R00253, EC 6.3.1.2). Catalysed by glutamine synthetase: glnA (C3029_00945).
Hydroxypyruvate <=> 2-Hydroxy-3-oxopropanoate (R01394, EC 5.3.1.22). Catalysed by hydroxypyruvate isomerase: C3029_06145.
D-Glycerate <=> 2-Hydroxy-3-oxopropanoate. D-Glycerate + NAD+ <=> 2-Hydroxy-3-oxopropanoate + NADH + H+ (R01745, EC 1.1.1.60). Catalysed by 2-hydroxy-3-oxopropionate reductase: C3029_06150, garR (C3029_19620).
D-Glycerate <=> 2-Hydroxy-3-oxopropanoate. D-Glycerate + NADP+ <=> 2-Hydroxy-3-oxopropanoate + NADPH + H+ (R01747, EC 1.1.1.60). Catalysed by 2-hydroxy-3-oxopropionate reductase: C3029_06150, garR.
D-Glycerate => 2-Phospho-D-glycerate. D-Glycerate + ATP <=> 2-Phospho-D-glycerate + ADP (R08572, EC 2.7.1.165). Catalysed by glycerate 2-kinase: C3029_06170, C3029_19615.
Acetate => Acetyl-CoA. ATP + Acetate + CoA <=> AMP + Diphosphate + Acetyl-CoA (R00235, EC 6.2.1.1). Catalysed by acetyl-CoA synthetase: C3029_02005.
(R,R)-Tartaric acid <=> Oxaloacetate. (R,R)-Tartaric acid <=> Oxaloacetate + H2O (R00339, EC 4.2.1.32). Catalysed by L(+)-tartrate dehydratase alpha subunit: C3029_19310; L(+)-tartrate dehydratase beta subunit: C3029_19315.
4-Hydroxy-2-oxoglutarate <=> Pyruvate + Glyoxylate (R00470, EC 4.1.3.42). Catalysed by 2-dehydro-3-deoxyphosphogluconate aldolase / (4S)-4-hydroxy-2-oxoglutarate aldolase: C3029_13705.
N-Formylderivatives => Formate. 10-Formyltetrahydrofolate + H2O <=> Formate + Tetrahydrofolate (R00944, EC 3.5.1.10). Catalysed by formyltetrahydrofolate deformylase: C3029_10570.
Ethylene glycol <=> Glycolaldehyde. Ethylene glycol + NAD+ <=> Glycolaldehyde + NADH + H+ (R01781, EC 1.1.1.77). Catalysed by lactaldehyde reductase: C3029_17935.
meso-Tartaric acid <=> 2-Hydroxy-3-oxosuccinate. meso-Tartaric acid + NAD+ <=> 2-Hydroxy-3-oxosuccinate + NADH + H+ (R02545, EC 1.1.1.93). Catalysed by tartrate dehydrogenase/decarboxylase / D-malate dehydrogenase: C3029_13420.
(R,R)-Tartaric acid <=> 2-Hydroxy-3-oxosuccinate. (R,R)-Tartaric acid + NAD+ <=> 2-Hydroxy-3-oxosuccinate + NADH + H+ (R06180, EC 1.1.1.93). Catalysed by tartrate dehydrogenase/decarboxylase / D-malate dehydrogenase: C3029_13420.

[Compounds on the reference map, across all species]
Oxygen; CO2; Ammonia; Pyruvate; Acetyl-CoA; L-Glutamate; 2-Oxoglutarate; Hydrogen peroxide; Acetate; Oxaloacetate; Glycine; Succinate; Glyoxylate; Formate; L-Glutamine; L-Serine; Succinyl-CoA; Propanoyl-CoA; Glycerone phosphate; Butanoyl-CoA; (S)-Malate; Citrate; Glycolate; Hydroxypyruvate; 3-Phospho-D-glycerate; Oxalate; D-Glycerate; Glycolaldehyde; Isocitrate; Oxalyl-CoA; Acetoacetyl-CoA; cis-Aconitate; meso-Tartaric acid; 2-Phospho-D-glycerate; (S)-Methylmalonyl-CoA; Formyl-CoA; Crotonoyl-CoA; Pentanoyl-CoA; (R,R)-Tartaric acid; Dihydroxyfumarate; 2-Phosphoglycolate; 4-Hydroxy-2-oxoglutarate; 2-Hydroxy-3-oxopropanoate; D-Ribulose 1,5-bisphosphate; (R)-Methylmalonyl-CoA; Ethylene glycol; Mesaconate; 3-Ethylmalate; 3-Oxalomalate; 3-Propylmalate; Formyl phosphate; 2-Hydroxy-3-oxoadipate; 2-Hydroxy-3-oxosuccinate; trans-2,3-Epoxysuccinate; (R)-3-Hydroxybutanoyl-CoA; L-threo-3-Methylaspartate; L-Malyl-CoA; L-erythro-3-Methylmalyl-CoA; 2-Methylfumaryl-CoA; N-Formylderivatives; (2S)-Ethylmalonyl-CoA; (2S)-Methylsuccinyl-CoA; (2R)-Ethylmalonyl-CoA; D-Ribulose 1-phosphate

[Modules complete in this genome]
Glyoxylate cycle (M00012)
Glycine cleavage system (M00621)

[Related pathways]
Glycolysis / Gluconeogenesis; Citrate cycle (TCA cycle); Pentose phosphate pathway; Ascorbate and aldarate metabolism; Fatty acid degradation; Purine metabolism; Alanine, aspartate and glutamate metabolism; Glycine, serine and threonine metabolism; Pyruvate metabolism; Carbon fixation by Calvin cycle; Vitamin B6 metabolism; Nitrogen metabolism
